374_genome (pavan-kumar-s/community_modelling): UDP-N-acetylmuramoyl-pentapeptide biosynthesis I (meso-diaminopimelate containing)
Organism: an organism or community that the file does not name
10 reactions and 9 genes.

1. glutamate racemase (rxn00193_c0), EC 5.1.1.3
   L-Glutamate <=> D-Glutamate  (cytosol)
   Genes: NODE_1_266811_267656
   KEGG R00260; MetaNetX MNXR100288

2. UDP-N-acetylmuramoyl-L-alanine:D-glutamate ligase(ADP-forming) (rxn02008_c0), EC 6.3.2.9
   ATP + D-Glutamate + UDP-N-acetylmuramoyl-L-alanine => H+ + ADP + Phosphate + UDP-N-acetylmuramoyl-L-alanyl-D-glutamate  (cytosol)
   Genes: NODE_2_252613_251258
   KEGG R02783; MetaNetX MNXR105038

3. UDP-N-acetylmuramoyl-L-alanyl-D-glutamate:(L)-meso-2,6-diaminoheptanedioate gamma-ligase (ADP-forming) (rxn02011_c0), EC 6.3.2.13
   ATP + UDP-N-acetylmuramoyl-L-alanyl-D-glutamate + meso-2,6-Diaminopimelate => H+ + ADP + Phosphate + UDP-N-acetylmuramoyl-L-alanyl-D-gamma-glutamyl-meso-2-6-diaminopimelate  (cytosol)
   Genes: NODE_1_264208_265659
   KEGG R02788; MetaNetX MNXR107722

4. UDP-N-acetylmuramoyl-L-alanyl-D-glutamyl-meso-2,6-diaminoheptanedioate:D-alanyl-D-alanine ligase(ADP-forming) (rxn03164_c0), EC 6.3.2.10
   ATP + Ala-Ala + UDP-N-acetylmuramoyl-L-alanyl-D-gamma-glutamyl-meso-2-6-diaminopimelate => H+ + ADP + Phosphate + UDP-N-acetylmuramoyl-L-alanyl-D-glutamyl-6-carboxy-L-lysyl-D-alanyl- D-alanine  (cytosol)
   Genes: NODE_2_255091_253679
   KEGG R04617; MetaNetX MNXR109004

5. Phosphoenolpyruvate:UDP-N-acetyl-D-glucosamine 1-carboxyvinyl-transferase (rxn00461_c0), EC 2.5.1.7
   Phosphoenolpyruvate + UDP-N-acetylglucosamine => Phosphate + UDP-N-acetylglucosamine enolpyruvate  (cytosol)
   Genes: NODE_4_25848_24601
   KEGG R00660; MetaNetX MNXR105032

6. UDP-N-acetylmuramate:NADP+ oxidoreductase (rxn02284_c0), EC 1.3.1.98, 1.1.1.158
   H+ + NADH + UDP-N-acetylglucosamine enolpyruvate => NAD + UDP-MurNAc  (cytosol)
   Genes: NODE_1_24296_23364 or NODE_2_247020_246166
   MetaNetX MNXR108012

7. UDP-N-acetylmuramate:L-alanine ligase (ADP-forming) (rxn02286_c0), EC 6.3.2.8
   ATP + L-Alanine + UDP-MurNAc => H+ + ADP + Phosphate + UDP-N-acetylmuramoyl-L-alanine  (cytosol)
   Genes: NODE_2_248462_247098
   MetaNetX MNXR105039

8. UDP-N-acetylmuramate:NADP+ oxidoreductase (rxn02285_c0), EC 1.3.1.98, 1.1.1.158
   H+ + NADPH + UDP-N-acetylglucosamine enolpyruvate => NADP + UDP-MurNAc  (cytosol)
   Genes: NODE_1_24296_23364 or NODE_2_247020_246166
   MetaNetX MNXR105041

9. D-AlanineD-Alanine ligase (ADP-forming) (rxn00851_c0), EC 6.3.2.4
   ATP + 2 D-Alanine => H+ + ADP + Phosphate + Ala-Ala  (cytosol)
   Genes: NODE_4_189823_188894
   KEGG R01150; MetaNetX MNXR95678

10. UDP-N-acetylmuramoyl-L-alanyl-D-glutamyl-L-lysine:alanyl-D-alanine ligase (ADP-forming) (rxn03140_c0), EC 6.3.2.10
   ATP + Ala-Ala + UDP-N-acetylmuramoyl-L-alanyl-D-glutamyl-L-lysine => H+ + ADP + Phosphate + UDP-N-acetylmuramoyl-L-alanyl-D-glutamyl-L-lysyl-D-alanyl-D-alanine  (cytosol)
   Genes: NODE_2_255091_253679

Genes: NODE_1_266811_267656, NODE_4_25848_24601, NODE_4_189823_188894, NODE_2_252613_251258, NODE_1_264208_265659, NODE_1_24296_23364, NODE_2_247020_246166, NODE_2_248462_247098, NODE_2_255091_253679